One subsystem of AGORA2 Porphyromonadaceae nov ERR2221365, a genome-scale metabolic model of Porphyromonadaceae nov ERR2221365, version 2.01: 12 reactions and 10 genes.
Reactions are grouped by the subsystem they have in other AGORA2 strains.

1. Amylomaltase (maltotriose), EC 2.4.1.25
   Maltose + maltotriose => D-glucose + Maltotetraose  (cytoplasm)
   Genes: ERR2221365.contigs.RAST.CDS.1690

2. beta-glucosidase (methyl-alpha-D-glucoside), EC 3.2.1.21
   H2O + alpha-Methyl-D-glucoside <=> D-glucose + methanol  (cytoplasm)
   Genes: ERR2221365.contigs.RAST.CDS.310 or ERR2221365.contigs.RAST.CDS.1878 or ERR2221365.contigs.RAST.CDS.1011

3. beta-glucosidase, EC 3.2.1.21
   H2O + beta-Methylglucoside <=> D-glucose + methanol  (cytoplasm)
   Genes: ERR2221365.contigs.RAST.CDS.1011 or ERR2221365.contigs.RAST.CDS.1878 or ERR2221365.contigs.RAST.CDS.310

4. Amylomaltase (maltotetraose), EC 2.4.1.25
   Maltose + Maltotetraose => D-glucose + maltopentaose  (cytoplasm)
   Genes: ERR2221365.contigs.RAST.CDS.1690

5. Amylomaltase (maltopentaose), EC 2.4.1.25
   Maltose + maltopentaose => D-glucose + Maltohexaose  (cytoplasm)
   Genes: ERR2221365.contigs.RAST.CDS.1690

6. Amylomaltase (maltohexaose), EC 2.4.1.25
   Maltose + Maltohexaose => D-glucose + maltoheptaose  (cytoplasm)
   Genes: ERR2221365.contigs.RAST.CDS.1690

7. 1,4-beta-D-Glucan glucohydrolase, EC 3.2.1.21
   cellobiose + H2O => 2 D-glucose  (cytoplasm)
   Genes: ERR2221365.contigs.RAST.CDS.1011 or ERR2221365.contigs.RAST.CDS.1878 or ERR2221365.contigs.RAST.CDS.310

8. beta-fructofuranosidase, EC 3.2.1.26
   H2O + Sucrose 6-phosphate => D-Fructose + D-Glucose 6-phosphate  (cytoplasm)
   Genes: ERR2221365.contigs.RAST.CDS.459

9. glycogen phosphorylase
   Glycogen + phosphate => D-Glucose 1-phosphate  (cytoplasm)
   Genes: ERR2221365.contigs.RAST.CDS.821

10. Alpha-Glucosidase, EC 3.2.1.20
   H2O + Maltose => 2 D-glucose  (cytoplasm)
   Genes: ERR2221365.contigs.RAST.CDS.846

11. maltose O-acetyltransferase, EC 2.3.1.79
   Acetyl-CoA + Maltose <=> Acetyl-maltose + CoA  (cytoplasm)
   Genes: ERR2221365.contigs.RAST.CDS.451 or ERR2221365.contigs.RAST.CDS.1711

12. Alpha, Alpha-Trehalase, EC 3.2.1.28
   H2O + Trehalose => 2 D-glucose  (cytoplasm)
   Genes: ERR2221365.contigs.RAST.CDS.996

Genes: ERR2221365.contigs.RAST.CDS.1690, ERR2221365.contigs.RAST.CDS.1011, ERR2221365.contigs.RAST.CDS.1878, ERR2221365.contigs.RAST.CDS.310, ERR2221365.contigs.RAST.CDS.459, ERR2221365.contigs.RAST.CDS.821, ERR2221365.contigs.RAST.CDS.846, ERR2221365.contigs.RAST.CDS.451, ERR2221365.contigs.RAST.CDS.1711, ERR2221365.contigs.RAST.CDS.996

Subsystem: Starch and sucrose metabolism